One subsystem of Path2Models BMID000000140615, a genome-scale metabolic model of Nitrosospira multiformis (strain ATCC 25196 / NCIMB 11849): 4 reactions and 4 genes.
The model assigns no subsystems; reactions are grouped by the KEGG pathway of their KEGG reaction, so a group may be only a fragment of its pathway. Arrows are two-way because the pipeline did not curate directions.

1. D-glyceraldehyde-3-phosphate aldose-ketose-isomerase, EC 5.3.1.1
   glycerone phosphate <=> D-glyceraldehyde 3-phosphate  (intracellular)
   Genes: Nmul_A1089

2. 1D-myo-Inositol 3-phosphate phosphohydrolase, EC 3.1.3.25
   H2O + 1D-myo-inositol 3-phosphate(2-) <=> myo-inositol + phosphate  (intracellular)
   Genes: Nmul_A0377 or Nmul_A0672 or Nmul_A1789

3. 1D-myo-Inositol 4-phosphate phosphohydrolase, EC 3.1.3.25
   H2O + 1D-myo-inositol 4-phosphate(2-) <=> myo-inositol + phosphate  (intracellular)
   Genes: Nmul_A0377 or Nmul_A0672 or Nmul_A1789

4. 1D-myo-Inositol 1-phosphate phosphohydrolase, EC 3.1.3.25
   H2O + 1D-myo-inositol 1-phosphate(2-) <=> myo-inositol + phosphate  (intracellular)
   Genes: Nmul_A0377 or Nmul_A0672 or Nmul_A1789

Subsystem: Inositol phosphate metabolism